Cardiolipin Biosynthesis CL(18:2(9Z,12Z)/16:1(9Z)/22:5(4Z,7Z,10Z,13Z,16Z)/22:5(7Z,10Z,13Z,16Z,19Z)) (SMP0071200, PW072216)

Organism: Mus musculus
Category: Metabolic
Propagated by homology from PW030181

Summary
Cardiolipin (CL) is an important component of the inner mitochondrial membrane where it constitutes about 20% of the total lipid composition. It is essential for the optimal function of numerous enzymes that are involved in mitochondrial energy metabolism (Wikipedia). Cardiolipin biosynthesis occurs mainly in the mitochondria, but there also exists an alternative synthesis route for CDP-diacylglycerol that takes place in the endoplasmic reticulum. This second route may supplement this pathway. All membrane-localized enzymes are coloured dark green in the image. First, dihydroxyacetone phosphate (or glycerone phosphate) from glycolysis is used by the cytosolic enzyme glycerol-3-phosphate dehydrogenase [NAD(+)] to synthesize sn-glycerol 3-phosphate. Second, the mitochondrial outer membrane enzyme glycerol-3-phosphate acyltransferase esterifies an acyl-group to the sn-1 position of sn-glycerol 3-phosphate to form 1-acyl-sn-glycerol 3-phosphate (lysophosphatidic acid or LPA). Third, the enzyme 1-acyl-sn-glycerol-3-phosphate acyltransferase converts LPA into phosphatidic acid (PA or 1,2-diacyl-sn-glycerol 3-phosphate) by esterifying an acyl-group to the sn-2 position of the glycerol backbone. PA is then transferred to the inner mitochondrial membrane to continue cardiolipin synthesis. Fourth, magnesium-dependent phosphatidate cytidylyltransferase catalyzes the conversion of PA into CDP-diacylglycerol. Fifth, CDP-diacylglycerol--glycerol-3-phosphate 3-phosphatidyltransferase synthesizes phosphatidylglycerophosphate (PGP). Sixth, phosphatidylglycerophosphatase and protein-tyrosine phosphatase dephosphorylates PGP to form phosphatidylglycerol (PG). Last, cardiolipin synthase catalyzes the synthesis of cardiolipin by transferring a phosphatidyl group from a second CDP-diacylglycerol to PG. It requires a divalent metal cation cofactor.

Reactions and transport
1. NADH + Dihydroxyacetone phosphate + Hydrogen Ion => NAD + Glycerol 3-phosphate; catalyst: Glycerol-3-phosphate dehydrogenase [NAD(+)], cytoplasmic (Gpd1)
2. Linoleoyl-CoA + Glycerol 3-phosphate => Coenzyme A + LPA(18:2(9Z,12Z)/0:0); catalyst: Glycerol-3-phosphate acyltransferase 1, mitochondrial (Gpam)
3. LPA(18:2(9Z,12Z)/0:0) + Palmitoleyl-CoA => Coenzyme A + PA(18:2(9Z,12Z)/16:1(9Z)); catalyst: 1-acyl-sn-glycerol-3-phosphate acyltransferase epsilon (Agpat5)
4. Transport: PA(18:2(9Z,12Z)/16:1(9Z)) [Mitochondrial Outer Membrane] => PA(18:2(9Z,12Z)/16:1(9Z)) [Mitochondrial Inner Membrane]
5. Cytidine triphosphate + PA(18:2(9Z,12Z)/16:1(9Z)) => CDP-DG(18:2(9Z,12Z)/16:1(9Z)) + Pyrophosphate; catalyst: Phosphatidate cytidylyltransferase 2 (Cds2); EC 2.7.7.41
6. CDP-DG(18:2(9Z,12Z)/16:1(9Z)) + Glycerol 3-phosphate => Cytidine monophosphate + PGP(18:2(9Z,12Z)/16:1(9Z)); catalyst: CDP-diacylglycerol--glycerol-3-phosphate 3-phosphatidyltransferase, mitochondrial (Pgs1); EC 2.7.8.5
7. Water + PGP(18:2(9Z,12Z)/16:1(9Z)) => PG(18:2(9Z,12Z)/16:1(9Z)) + Phosphate; catalyst: Phosphatidylglycerophosphatase and protein-tyrosine phosphatase 1 (Ptpmt1)
8. PG(18:2(9Z,12Z)/16:1(9Z)) + CDP-DG(22:5(4Z,7Z,10Z,13Z,16Z)/22:5(7Z,10Z,13Z,16Z,19Z)) => Cytidine monophosphate + CL(18:2(9Z,12Z)/16:1(9Z)/22:5(4Z,7Z,10Z,13Z,16Z)/22:5(7Z,10Z,13Z,16Z,19Z)); catalyst: Cardiolipin synthase (CMP-forming) (Crls1)

Linked pathways
Glycolysis via Dihydroxyacetone phosphate

Proteins
Glycerol-3-phosphate acyltransferase 1, mitochondrial (Gpam, Q61586); Phosphatidylglycerophosphatase and protein-tyrosine phosphatase 1 (Ptpmt1, Q66GT5); CDP-diacylglycerol--glycerol-3-phosphate 3-phosphatidyltransferase, mitochondrial (Pgs1, Q8BHF7); Phosphatidate cytidylyltransferase 2 (Cds2, Q99L43); 1-acyl-sn-glycerol-3-phosphate acyltransferase epsilon (Agpat5, Q9D1E8); Cardiolipin synthase (CMP-forming) (Crls1, Q80ZM8); Glycerol-3-phosphate dehydrogenase [NAD(+)], cytoplasmic (Gpd1, P13707)

Metabolites
CDP-DG(18:2(9Z,12Z)/16:1(9Z)); CDP-DG(22:5(4Z,7Z,10Z,13Z,16Z)/22:5(7Z,10Z,13Z,16Z,19Z)); CL(18:2(9Z,12Z)/16:1(9Z)/22:5(4Z,7Z,10Z,13Z,16Z)/22:5(7Z,10Z,13Z,16Z,19Z)); Coenzyme A; Cytidine monophosphate; Cytidine triphosphate; Dihydroxyacetone phosphate; Glycerol 3-phosphate; Hydrogen Ion; LPA(18:2(9Z,12Z)/0:0); Linoleoyl-CoA; NAD; NADH; PA(18:2(9Z,12Z)/16:1(9Z)); PG(18:2(9Z,12Z)/16:1(9Z)); PGP(18:2(9Z,12Z)/16:1(9Z)); Palmitoleyl-CoA; Phosphate; Pyrophosphate; Water

References
PMID 22409430